One subsystem of Path2Models BMID000000141061, a genome-scale metabolic model of Chlamydia trachomatis serovar A (strain HAR-13 / ATCC VR-571B): 21 reactions and 21 genes.
The model assigns no subsystems; reactions are grouped by the KEGG pathway of their KEGG reaction, so a group may be only a fragment of its pathway. Arrows are two-way because the pipeline did not curate directions.

1. oxalosuccinate carboxy-lyase (2-oxoglutarate-forming), EC 1.1.1.41, 1.1.1.42, 4.1.1.-
   H(+) + oxalatosuccinate(3-) <=> CO(2) + 2-oxoglutarate  (intracellular)

2. R00621, EC 1.2.4.2
   2 H(+) + 2-oxoglutarate + Thiamine diphosphate <=> CO(2) + 3-Carboxy-1-hydroxypropyl-ThPP  (intracellular)
   Genes: CTA_0058 or CTA_0059 or CTA_0435 or CTA_0607

3. R03316, EC 1.2.4.2
   [Dihydrolipoyllysine-residue succinyltransferase] S-succinyldihydrolipoyllysine + Thiamine diphosphate <=> 3-Carboxy-1-hydroxypropyl-ThPP + Enzyme N6-(lipoyl)lysine  (intracellular)
   Genes: CTA_0058 or CTA_0059 or CTA_0435 or CTA_0607

4. R03270, EC 1.2.4.1
   H(+) + [Dihydrolipoyllysine-residue acetyltransferase] S-acetyldihydrolipoyllysine + Thiamine diphosphate <=> 2-Hydroxyethyl-ThPP + Enzyme N6-(lipoyl)lysine  (intracellular)
   Genes: CTA_0267 or CTA_0268 or CTA_0269 or CTA_0607

5. pyruvate:thiamin diphosphate acetaldehydetransferase (decarboxylating), EC 1.2.4.1, 2.2.1.6, 4.1.1.1
   H(+) + H(+) + pyruvate + Thiamine diphosphate <=> CO(2) + 2-Hydroxyethyl-ThPP  (intracellular)
   Genes: CTA_0267 or CTA_0268 or CTA_0269 or CTA_0607 or MetaCyc_GJU4_259_MONOMER or MetaCyc_GJU4_260_MONOMER or MetaCyc_GJU4_261_MONOMER

6. GTP:oxaloacetate carboxy-lyase (adding GTP;phosphoenolpyruvate-forming), EC 4.1.1.32
   H(+) + oxaloacetate + GTP <=> CO(2) + GDP(2-) + phosphoenolpyruvate  (intracellular)
   Genes: CTA_0772 or MetaCyc_GJU4_751_MONOMER

7. ITP:oxaloacetate carboxy-lyase (adding ITP; phosphoenolpyruvate-forming), EC 4.1.1.32, 4.1.1.49
   H(+) + CO(2) + phosphoenolpyruvate + IDP <=> ITP(3-) + oxaloacetate  (intracellular)
   Genes: CTA_0772

8. Succinate:CoA ligase (IDP-forming), EC 6.2.1.4
   H(+) + phosphate + IDP + succinyl-CoA(5-) <=> CoA + succinate(2-) + ITP(3-)  (intracellular)
   Genes: CTA_0895 or CTA_0896

9. Succinate:CoA ligase (ADP-forming), EC 6.2.1.4, 6.2.1.5
   ADP + phosphate + succinyl-CoA(5-) <=> CoA + succinate(2-) + ATP  (intracellular)
   Genes: CTA_0895 or CTA_0896

10. Succinate:CoA ligase (GDP-forming), EC 6.2.1.4
   H(+) + CoA + succinate(2-) + GTP <=> GDP(2-) + phosphate + succinyl-CoA(5-)  (intracellular)
   Genes: CTA_0895 or CTA_0896

11. succinyl-CoA:enzyme N6-(dihydrolipoyl)lysine S-succinyltransferase, EC 2.3.1.61
   dihydrolipoylprotein + succinyl-CoA(5-) <=> CoA + [Dihydrolipoyllysine-residue succinyltransferase] S-succinyldihydrolipoyllysine  (intracellular)
   Genes: CTA_0059 or CTA_0435 or CTA_0058 or CTA_0607

12. 2-oxoglutarate:ferredoxin oxidoreductase (decarboxylating), EC 1.2.7.3
   2 H(+) + CO(2) + 2 reduced ferredoxin + succinyl-CoA(5-) <=> CoA + 2 oxidized ferredoxin + 2-oxoglutarate  (intracellular)
   Genes: CTA_0058 or CTA_0059 or CTA_0435 or CTA_0607

13. pyruvate:ferredoxin 2-oxidoreductase (CoA-acetylating), EC 1.2.7.-, 1.2.7.1
   H(+) + CO(2) + reduced ferredoxin + acetyl-CoA(4-) <=> CoA + oxidized ferredoxin + pyruvate  (intracellular)
   Genes: CTA_0267 or CTA_0268 or CTA_0269 or CTA_0607

14. Succinate:ubiquinone oxidoreductase, EC 1.3.5.1
   succinate(2-) + Ubiquinone <=> Ubiquinol + fumarate(2-)  (intracellular)
   Genes: CTA_0641 or CTA_0642 or CTA_0643 or CTA_0644

15. (S)-malate hydro-lyase (fumarate-forming), EC 4.2.1.2
   H2O + fumarate(2-) <=> (S)-malate  (intracellular)
   Genes: CTA_0932

16. (S)-malate:NAD+ oxidoreductase, EC 1.1.1.299, 1.1.1.37, 1.1.1.38
   H(+) + NADH(2-) + oxaloacetate <=> NAD(+) + (S)-malate  (intracellular)
   Genes: CTA_0410

17. enzyme N6-(dihydrolipoyl)lysine:NAD+ oxidoreductase, EC 1.8.1.4
   H(+) + NADH(2-) + Enzyme N6-(lipoyl)lysine <=> dihydrolipoylprotein + NAD(+)  (intracellular)
   Genes: CTA_0607 or CTA_0058 or CTA_0059 or CTA_0435 or CTA_0369 or CTA_0267 or CTA_0268 or CTA_0269

18. acetyl-CoA:enzyme N6-(dihydrolipoyl)lysine S-acetyltransferase, EC 2.3.1.12
   dihydrolipoylprotein + acetyl-CoA(4-) <=> CoA + [Dihydrolipoyllysine-residue acetyltransferase] S-acetyldihydrolipoyllysine  (intracellular)
   Genes: CTA_0269 or CTA_0267 or CTA_0268 or CTA_0607

19. ATP:oxaloacetate carboxy-lyase (transphosphorylating;phosphoenolpyruvate-forming), EC 4.1.1.49
   CO(2) + ADP + phosphoenolpyruvate <=> ATP + oxaloacetate  (intracellular)
   Genes: CTA_0772 or MetaCyc_GJU4_751_MONOMER

20. acetyl-CoA:oxaloacetate C-acetyltransferase (thioester-hydrolysing), EC 2.3.3.1, 2.3.3.3, 4.1.3.7
   H2O + acetyl-CoA(4-) + oxaloacetate <=> H(+) + CoA + citrate  (intracellular)

21. citrate hydro-lyase (cis-aconitate-forming), EC 4.2.1.3, 4.2.1.4
   H2O + cis-aconitate(3-) <=> citrate  (intracellular)

Subsystem: Citrate cycle (TCA cycle)